Amino sugar and nucleotide sugar metabolism in an organism or community that the file does not name
Subsystem of bin53.mdl (vicru93/Community-scale-metabolic-modelling-in-AD), a genome-scale metabolic model of an organism or community that the file does not name. It holds 8 reactions and 19 genes.
The model file names no subsystems; reactions are grouped by the subsystem or pathway that their identifiers have in BiGG, VMH, KEGG or MetaCyc, so a group may be only a fragment of its pathway.

1. N-acetylmuramate 6-phosphate hydro-lyase (N-acetyl-D-glucosamine 6-phosphate forming) (rxn08044_c0), EC 4.2.1.126
   H2O + MurNAc 6-phosphate <-> H+ + D-Lactate + N-Acetyl-D-glucosamine 6-phosphate  (cytosol)
   Genes: bin53.fa_assembly.RAST.CDS.2390

2. UDP-N-acetylmuramate:NADP+ oxidoreductase (rxn02285_c0), EC 1.1.1.158, 1.3.1.98
   NADP + UDP-MurNAc <-> NADPH + H+ + UDP-N-acetylglucosamine enolpyruvate  (cytosol)
   Genes: (bin53.fa_assembly.RAST.CDS.2497 and bin53.fa_assembly.RAST.CDS.382_mRNA and bin53.fa_assembly.RAST.CDS.2497_mRNA and bin53.fa_assembly.RAST.CDS.382) or (bin53.fa_assembly.RAST.CDS.2497 and bin53.fa_assembly.RAST.CDS.382)

3. N-acetyl-D-glucosamine 2-epimerase (rxn00897_c0), EC 5.1.3.8, 2.7.1.59
   N-Acetyl-D-glucosamine <-> N-Acetyl-D-mannosamine  (cytosol)
   Genes: bin53.fa_assembly.RAST.CDS.1072 and bin53.fa_assembly.RAST.CDS.1072_mRNA

4. D-Glucosamine 1-phosphate 1,6-phosphomutase (rxn01485_c0), EC 5.4.2.10
   D-Glucosamine1-phosphate <-> D-Glucosamine phosphate  (cytosol)
   Genes: bin53.fa_assembly.RAST.CDS.1492 and bin53.fa_assembly.RAST.CDS.1492_mRNA and bin53.fa_assembly.RAST.CDS.1097

5. D-glucosamine-6-phosphate aminohydrolase (ketol isomerizing) (rxn00552_c0), EC 3.5.99.6
   H2O + D-Glucosamine phosphate -> NH3 + D-fructose-6-phosphate  (cytosol)
   Genes: bin53.fa_assembly.RAST.CDS.1734 and bin53.fa_assembly.RAST.CDS.2322_mRNA and bin53.fa_assembly.RAST.CDS.2079_mRNA and bin53.fa_assembly.RAST.CDS.2322 and bin53.fa_assembly.RAST.CDS.2079

6. Acetyl-CoA:D-glucosamine-1-phosphate N-acetyltransferase (rxn03638_c0), EC 2.3.1.157
   Acetyl-CoA + D-Glucosamine1-phosphate -> N-Acetyl-D-glucosamine1-phosphate + CoA + H+  (cytosol)

7. UTP:N-acetyl-alpha-D-glucosamine-1-phosphate uridylyltransferase (rxn00293_c0), EC 2.7.7.23
   UTP + N-Acetyl-D-glucosamine1-phosphate -> PPi + UDP-N-acetylglucosamine  (cytosol)

8. Phosphoenolpyruvate:UDP-N-acetyl-D-glucosamine 1-carboxyvinyl-transferase (rxn00461_c0), EC 2.5.1.7
   UDP-N-acetylglucosamine + Phosphoenolpyruvate -> Phosphate + UDP-N-acetylglucosamine enolpyruvate  (cytosol)
   Genes: bin53.fa_assembly.RAST.CDS.2498 and bin53.fa_assembly.RAST.CDS.73_mRNA and bin53.fa_assembly.RAST.CDS.73 and bin53.fa_assembly.RAST.CDS.2498_mRNA